One subsystem of Path2Models BMID000000142686, a genome-scale metabolic model of Chlamydia trachomatis L2b/Ams5: 4 reactions and 3 genes.
The model assigns no subsystems; reactions are grouped by the KEGG pathway of their KEGG reaction, so a group may be only a fragment of its pathway. Arrows are two-way because the pipeline did not curate directions.

reaction | equation | compartment | EC | gene rule | PMID
L-glutamine:D-fructose-6-phosphate isomerase (deaminating) | L-glutamine zwitterion + beta-D-fructofuranose 6-phosphate(2-) <-> 2-ammonio-2-deoxy-D-glucopyranose 6-phosphate(1-) + L-glutamate | intracellular | 2.6.1.16 | L2BAMS5_00869 or MetaCyc_GJU4_869_MONOMER | -
L-Aspartate:2-oxoglutarate aminotransferase | oxaloacetate + L-glutamate <-> 2-oxoglutarate + L-aspartate(1-) | intracellular | 2.6.1.1 | MetaCyc_GJU4_672_MONOMER | -
IMP:L-aspartate ligase (GDP-forming) | H(+) + IMP(2-) + L-aspartate(1-) + GTP <-> 2 H(+) + GDP(2-) + N(6)-(1,2-dicarboxylatoethyl)-AMP(4-) + phosphate | intracellular | 6.3.4.4 | - | -
N6-(1,2-dicarboxyethyl)AMP AMP-lyase (fumarate-forming) | AMP + fumarate(2-) <-> N(6)-(1,2-dicarboxylatoethyl)-AMP(4-) | intracellular | 4.3.2.2 | - | -

Subsystem: Alanine, aspartate and glutamate metabolism